Butanoate metabolism in Staphylococcus aureus M1015
Subsystem of AGORA2 Staphylococcus aureus M1015, a genome-scale metabolic model of Staphylococcus aureus M1015, version 2.01. It holds 5 reactions and 5 genes.

- (S)-2-Acetolactate + H+ → (R)-Acetoin + CO2 in the cytosol. acetolactate decarboxylase (EC 4.1.1.5), encoded by U55_RS17290 or U55_RS15380. MetaNetX MNXR79588.
- (R)-Acetoin + CoA + NAD+ ⇌ Acetaldehyde + Acetyl-CoA + H+ + NADH in the cytosol. acetoin dehydrogenase complex (EC 2.3.1.190), no gene assigned. MetaNetX MNXR9077.
- R R 2 3 Butanediol + NAD+ ⇌ (R)-Acetoin + H+ + NADH in the cytosol. R R butanediol dehydrogenase (EC 1.1.1.4), encoded by U55_RS04595. MetaNetX MNXR79587.
- crotonoyl-CoA(4-) + H+ + NADH ⇌ Butanoyl-CoA + NAD+ in the cytosol. acyl-CoA dehydrogenase (butanoyl-CoA) (EC 1.3.8.1), encoded by U55_RS04835 or U55_RS15750. MetaNetX MNXR410.
- H+ + trans-Hex-2-enoyl-CoA + NADH ⇌ Hexanoyl-CoA (n-C6:0CoA) + NAD+ in the cytosol. acyl-CoA dehydrogenase (hexanoyl-CoA) (EC 1.3.8.1), encoded by U55_RS15750 or U55_RS04835. MetaNetX MNXR413.

Genes: U55_RS17290, U55_RS15380, U55_RS04835, U55_RS15750, U55_RS04595